BF (cumbof/muODE): L-asparagine biosynthesis III (tRNA-dependent)
Organism: an organism or community that the file does not name
6 reactions and 3 genes.

1. L-Glutamine amidohydrolase (rxn00189_c0), EC 3.5.1.38, 3.5.1.1
   H2O + L-Glutamine -> NH3 + L-Glutamate  (cytosol)
   Genes: CR626927_1_2823

2. L-Asparagine amidohydrolase (rxn00342_c0), EC 3.5.1.38, 3.5.1.1
   H2O + L-Asparagine -> NH3 + L-Aspartate  (cytosol)
   Genes: CR626927_1_2823

3. L-Aspartate ammonia-lyase (rxn00347_c0), EC 4.3.1.1
   L-Aspartate -> NH3 + Fumarate  (cytosol)
   Genes: CR626927_1_2823 or CR626927_1_3962

4. L-Aspartate:tRNAAsn ligase (AMP-forming) (rxn06433_c0), EC 6.1.1.23, 6.1.1.12
   ATP + L-Aspartate + tRNA(Asn) -> H+ + AMP + PPi + Asp-tRNA(Asn)  (cytosol)
   Genes: CR626927_1_2390

5. L-Aspartate:tRNA(Asp) ligase (AMP-forming) (rxn06936_c0), EC 6.1.1.23, 6.1.1.12
   ATP + L-Aspartate + tRNA(Asp) <-> H+ + AMP + PPi + L-Aspartyl-tRNA(Asp)  (cytosol)
   Genes: CR626927_1_2390

6. D-Glutamine amidohydrolase (rxn01153_c0), EC 3.5.1.38, 3.5.1.1
   H2O + D-Glutamine -> NH3 + D-Glutamate  (cytosol)
   Genes: CR626927_1_2823